SRR9219937.asm1 (Gibbons-Lab/2021_microbiome_course_data): Xenobiotic tolerance
Organism: an organism or community that the file does not name
11 reactions and 4 genes.
The model file names no subsystems; reactions are grouped by the subsystem or pathway that their identifiers have in BiGG, VMH, KEGG or MetaCyc, so a group may be only a fragment of its pathway.

reaction | equation | compartment | EC | gene rule | PMID
TNTR1: TNT nitroreductase 4 Hydroxylamino 2 6 dinitrotoluene | H+ + 2 Nicotinamide adenine dinucleotide phosphate - reduced + 2 4 6 Trinitrotoluene → 4 Hydroxylamino 2 6 dinitrotoluene + H2O + 2 Nicotinamide adenine dinucleotide phosphate | cytosol | - | k141_102_16 | -
TNTHAC1: 2 4 6 dinitrotoluene meisenheimer dihydrideTNT derived hydroxylamines condensation | 4 Hydroxylamino 2 6 dinitrotoluene + 2 4 6 trinitrotoluene Meisenheimer dihydride complex → N N bis 3 5 dinitrotolyl amine + H2O + Nitrite | cytosol | - | none (spontaneous) | -
DNTAep: N N bis 3 5 dinitrotolyl  amine extrusion pump | N N bis 3 5 dinitrotolyl amine [cytosol] + H+ [periplasm] → N N bis 3 5 dinitrotolyl amine [extracellular space] + H+ [cytosol] | several | - | k141_127_5 and k141_59_36 | -
TNTR1x: TNT nitroreductase 4 Hydroxylamino 2 6 dinitrotoluene | H+ + 2 Nicotinamide adenine dinucleotide - reduced + 2 4 6 Trinitrotoluene → 4 Hydroxylamino 2 6 dinitrotoluene + H2O + 2 Nicotinamide adenine dinucleotide | cytosol | - | k141_102_16 or k141_41_50 | -
TNTR2: TNT nitroreductase 2 Hydroxylamino 4 6 dinitrotoluene | H+ + 2 Nicotinamide adenine dinucleotide phosphate - reduced + 2 4 6 Trinitrotoluene → 2 Hydroxylamino 4 6 dinitrotoluene + H2O + 2 Nicotinamide adenine dinucleotide phosphate | cytosol | - | k141_102_16 | -
TNTHAC2: 2 4 6 dinitrotoluene meisenheimer dihydrideTNT derived hydroxylamines condensation | 2 Hydroxylamino 4 6 dinitrotoluene + 2 4 6 trinitrotoluene Meisenheimer dihydride complex → N 2 methyl 3 5 dinitrophenyl 4 methyl 3 5 dinitroaniline + H2O + Nitrite | cytosol | - | none (spontaneous) | -
MDNTHAep: N  2 methyl 3 5 dinitrophenyl  4 methyl 3 5 dinitroaniline extrusion pump | N 2 methyl 3 5 dinitrophenyl 4 methyl 3 5 dinitroaniline [cytosol] + H+ [periplasm] → N 2 methyl 3 5 dinitrophenyl 4 methyl 3 5 dinitroaniline [extracellular space] + H+ [cytosol] | several | - | k141_127_5 and k141_59_36 | -
TNTR2x: TNT nitroreductase 2 Hydroxylamino 4 6 dinitrotoluene | H+ + 2 Nicotinamide adenine dinucleotide - reduced + 2 4 6 Trinitrotoluene → 2 Hydroxylamino 4 6 dinitrotoluene + H2O + 2 Nicotinamide adenine dinucleotide | cytosol | - | k141_102_16 | -
TNTR3: TNT nitroreductase Meisenheimer monohydride complex forming | H+ + Nicotinamide adenine dinucleotide phosphate - reduced + 2 2 4 6 Trinitrotoluene → Nicotinamide adenine dinucleotide phosphate + 2 2 4 6 Trinitrotoluene Meisenheimer monohydride complex | cytosol | - | k141_102_16 | -
TNTR4: TNT nitroreductase Meisenheimer dihydride complex forming | H+ + Nicotinamide adenine dinucleotide phosphate - reduced + 2 2 4 6 Trinitrotoluene Meisenheimer monohydride complex → Nicotinamide adenine dinucleotide phosphate + 2 2 4 6 trinitrotoluene Meisenheimer dihydride complex | cytosol | - | k141_102_16 | -
TNTep: 2 4 6 trinitrotoluene extrusion pump | H+ [periplasm] + 2 4 6 Trinitrotoluene [cytosol] → H+ [cytosol] + 2 4 6 Trinitrotoluene [extracellular space] | several | - | k141_127_5 and k141_59_36 | -

Genes: k141_127_5, k141_59_36, k141_102_16, k141_41_50